One carbon pool by folate - Streptococcus pneumoniae SPN994038 (serotype 3)
KEGG pathway spnm00670
Organism: Streptococcus pneumoniae SPN994038 (serotype 3) (Prokaryotes > Bacteria > Bacilli > Streptococcus)
The steps and any description are KEGG's general ones. This genome's genes are matched to them by orthology.
Class: Metabolism > Metabolism of cofactors and vitamins

## C1-unit interconversion, prokaryotes (module M00140, complete in this genome)
1. Tetrahydrofolate <=> 5,10-Methylenetetrahydrofolate. 5,10-Methylenetetrahydrofolate + Glycine + H2O <=> Tetrahydrofolate + L-Serine (R00945, EC 2.1.2.1). Catalysed by glycine hydroxymethyltransferase: glyA (SPN994038_09110).
2. 5,10-Methylenetetrahydrofolate <=> 5,10-Methenyltetrahydrofolate. 5,10-Methylenetetrahydrofolate + NADP+ <=> 5,10-Methenyltetrahydrofolate + NADPH (R01220, EC 1.5.1.5). Catalysed by methylenetetrahydrofolate dehydrogenase (NADP+) / methenyltetrahydrofolate cyclohydrolase: folD (SPN994038_07300).
3. 5,10-Methenyltetrahydrofolate <=> 10-Formyltetrahydrofolate. 5,10-Methenyltetrahydrofolate + H2O <=> 10-Formyltetrahydrofolate + H+ (R01655, EC 3.5.4.9). Catalysed by methylenetetrahydrofolate dehydrogenase (NADP+) / methenyltetrahydrofolate cyclohydrolase: folD.
4. 10-Formyltetrahydrofolate <=> Tetrahydrofolate. Tetrahydrofolate + Formate + ATP <=> ADP + Orthophosphate + 10-Formyltetrahydrofolate (R00943, EC 6.3.4.3). Catalysed by formate--tetrahydrofolate ligase: fhs1 (SPN994038_10880).

## Further reactions
  L-Methionine => S-Adenosyl-L-methionine. Orthophosphate + Diphosphate + S-Adenosyl-L-methionine <=> ATP + L-Methionine + H2O (R00177, EC 2.5.1.6). Catalysed by S-adenosylmethionine synthetase: metK (SPN994038_06800).
  5,10-Methylenetetrahydrofolate <=> Dihydrofolate. dUMP + 5,10-Methylenetetrahydrofolate <=> Dihydrofolate + dTMP (R02101, EC 2.1.1.45). Catalysed by thymidylate synthase: thyA (SPN994038_06040).
  Dihydrofolate <=> Tetrahydrofolate. Tetrahydrofolate + NAD+ <=> Dihydrofolate + NADH + H+ (R00936, EC 1.5.1.3). Catalysed by dihydrofolate reductase: dyr (SPN994038_13680).
  Dihydrofolate <=> Tetrahydrofolate. Tetrahydrofolate + NADP+ <=> Dihydrofolate + NADPH + H+ (R00939, EC 1.5.1.3). Catalysed by dihydrofolate reductase: dyr.
  5,10-Methylenetetrahydrofolate => 5-Methyltetrahydrofolate. 5-Methyltetrahydrofolate + NAD+ <=> 5,10-Methylenetetrahydrofolate + NADH + H+ (R07168, EC 1.5.1.54). Catalysed by methylenetetrahydrofolate reductase (NADH): metF (SPN994038_05290).
  Folinic acid => 5,10-Methenyltetrahydrofolate. ATP + Folinic acid + H+ <=> ADP + Orthophosphate + 5,10-Methenyltetrahydrofolate (R02301, EC 6.3.3.2). Catalysed by 5-formyltetrahydrofolate cyclo-ligase: SPN994038_18410.
  5,10-Methenyltetrahydrofolate => Tetrahydrofolate. 5'-Phosphoribosylglycinamide + 5,10-Methenyltetrahydrofolate + H2O <=> 5'-Phosphoribosyl-N-formylglycinamide + Tetrahydrofolate (R04326, EC 2.1.2.2). Catalysed by phosphoribosylglycinamide formyltransferase 1: purN (SPN994038_00930).
  10-Formyltetrahydrofolate <=> Tetrahydrofolate. 10-Formyltetrahydrofolate + 5'-Phosphoribosylglycinamide <=> Tetrahydrofolate + 5'-Phosphoribosyl-N-formylglycinamide (R04325, EC 2.1.2.2). Catalysed by phosphoribosylglycinamide formyltransferase 1: purN.
  10-Formyltetrahydrofolate <=> Tetrahydrofolate. 10-Formyltetrahydrofolate + 1-(5'-Phosphoribosyl)-5-amino-4-imidazolecarboxamide <=> Tetrahydrofolate + 1-(5'-Phosphoribosyl)-5-formamido-4-imidazolecarboxamide (R04560, EC 2.1.2.3). Catalysed by phosphoribosylaminoimidazolecarboxamide formyltransferase / IMP cyclohydrolase: purH (SPN994038_00950).
  Folate => Tetrahydrofolate. Tetrahydrofolate + 2 NAD+ <=> Folate + 2 NADH + 2 H+ (R00937, EC 1.5.1.3). Catalysed by dihydrofolate reductase: dyr.
  Folate => Tetrahydrofolate. Tetrahydrofolate + 2 NADP+ <=> Folate + 2 NADPH + 2 H+ (R00940, EC 1.5.1.3). Catalysed by dihydrofolate reductase: dyr.
  Folate <=> Dihydrofolate. Dihydrofolate + NAD+ <=> Folate + NADH + H+ (R02235, EC 1.5.1.3). Catalysed by dihydrofolate reductase: dyr.
  Folate <=> Dihydrofolate. Dihydrofolate + NADP+ <=> Folate + NADPH + H+ (R02236, EC 1.5.1.3). Catalysed by dihydrofolate reductase: dyr.

## Other genes on the map
  acoL (SPN994038_10340): dihydrolipoamide dehydrogenase [K00382; EC 1.8.1.4]

## Modules complete in this genome
  C1-unit interconversion, prokaryotes (M00140)
